AGORA2 Streptococcus agalactiae GB00097: Tyrosine metabolism
Organism: Streptococcus agalactiae GB00097
3 reactions and 9 genes.

- 3,4-Dihydroxymandelaldehyde + proton + Nicotinamide adenine dinucleotide - reduced ⇌ 3,4-Dihydroxyphenylethyleneglycol + Nicotinamide adenine dinucleotide in the cytosol. 3, 4-Dihydroxyphenylethyleneglycol:NAD+ Oxidoreductase (EC 1.1.1.1), encoded by QOR44_RS07990 or SAG0310_RS112850 or SAG0310_RS112855.
- ATP + proton + Protein tyrosine ⇌ Protein Tyrosine Phosphate + ADP in the cytosol. ATP:[protein]-L-tyrosine O-phosphotransferase (receptor-type), encoded by WP_001215130.1 or WP_000728122.1 or WP_014959754.1 or WP_000162290.1.
- 2-Oxoglutarate + L-tyrosine ⇌ 3-(4-hydroxyphenyl)pyruvate + L-glutamate in the cytosol. Tyrosine Transaminase (EC 2.6.1.1, 2.6.1.5, 2.6.1.57, 2.6.1.9), encoded by 1154901.3.1484_18.peg or 1154901.3.602_21.peg.

Genes: QOR44_RS07990, SAG0310_RS112850, SAG0310_RS112855, WP_001215130.1, WP_000728122.1, WP_014959754.1, WP_000162290.1, 1154901.3.1484_18.peg, 1154901.3.602_21.peg